Pathway: Cysteine and methionine metabolism - Burkholderia pseudomallei MSHR346
KEGG pathway bpr00270
Organism: Burkholderia pseudomallei MSHR346 (Prokaryotes > Bacteria > Betaproteobacteria > Burkholderia)
Projected from a reference pathway through KEGG orthologs, so not all of it need apply to this organism.
Class: Metabolism > Amino acid metabolism

Methionine biosynthesis, aspartate => homoserine => methionine (module M00017, partly present):
Step 1: L-Aspartate => 4-Phospho-L-aspartate. ATP + L-Aspartate <=> ADP + 4-Phospho-L-aspartate (R00480, EC 2.7.2.4). Catalysed by aspartate kinase: GBP346_A2661.
Step 2: 4-Phospho-L-aspartate => L-Aspartate 4-semialdehyde. L-Aspartate 4-semialdehyde + Orthophosphate + NADP+ <=> 4-Phospho-L-aspartate + NADPH + H+ (R02291, EC 1.2.1.11). Catalysed by aspartate-semialdehyde dehydrogenase: asd (GBP346_B1728).
Step 3: L-Aspartate 4-semialdehyde <=> L-Homoserine. L-Homoserine + NAD+ <=> L-Aspartate 4-semialdehyde + NADH + H+ (R01773, EC 1.1.1.3). Catalysed by homoserine dehydrogenase: GBP346_A2340. Alternatively: L-Homoserine + NADP+ <=> L-Aspartate 4-semialdehyde + NADPH + H+ (R01775, EC 1.1.1.3). Catalysed by homoserine dehydrogenase: GBP346_A2340.
Step 4: L-Homoserine <=> O-Succinyl-L-homoserine. Succinyl-CoA + L-Homoserine <=> CoA + O-Succinyl-L-homoserine (R01777, EC 2.3.1.46). Catalysed by homoserine O-acetyltransferase/O-succinyltransferase: metX (GBP346_A0096).
Step 5: O-Succinyl-L-homoserine => L-Cystathionine. Reaction R03260. No gene is listed for this step.
Step 6: From the product of step 3: L-Homoserine => O-Phospho-L-homoserine. Reaction R01771. No gene is listed for this step.
Step 7: O-Phospho-L-homoserine => L-Cystathionine. Reaction R13363. No gene is listed for this step.
Step 8: L-Cystathionine => L-Homocysteine. L-Cystathionine + H2O <=> L-Homocysteine + Ammonia + Pyruvate (R01286, EC 4.4.1.13). Catalysed by cysteine-S-conjugate beta-lyase: metC (GBP346_A2266).
Step 9: L-Homocysteine => L-Methionine. 5-Methyltetrahydrofolate + L-Homocysteine <=> Tetrahydrofolate + L-Methionine (R00946, EC 2.1.1.13). Catalysed by 5-methyltetrahydrofolate--homocysteine methyltransferase: metH (GBP346_A0340), GBP346_A0341. Alternatively: 5-Methyltetrahydropteroyltri-L-glutamate + L-Homocysteine <=> Tetrahydropteroyltri-L-glutamate + L-Methionine (R04405, EC 2.1.1.14). Catalysed by 5-methyltetrahydropteroyltriglutamate--homocysteine methyltransferase: metE (GBP346_A3125).

Methionine degradation (module M00035, partly present):
Step 1: L-Methionine => S-Adenosyl-L-methionine. Orthophosphate + Diphosphate + S-Adenosyl-L-methionine <=> ATP + L-Methionine + H2O (R00177, EC 2.5.1.6). Catalysed by S-adenosylmethionine synthetase: metK (GBP346_A0113).
Step 2: S-Adenosyl-L-methionine => S-Adenosyl-L-homocysteine. Reaction R04858. No gene is listed for this step.
Step 3: S-Adenosyl-L-homocysteine => L-Homocysteine. S-Adenosyl-L-homocysteine + H2O <=> Adenosine + L-Homocysteine (R00192, EC 3.13.2.1). Catalysed by adenosylhomocysteinase: ahcY (GBP346_A4024).
Step 4: L-Serine + L-Homocysteine => L-Cystathionine. Reaction R01290. No gene is listed for this step.

Further reactions:
S-Adenosylmethioninamine => 5'-Methylthioadenosine. S-Adenosylmethioninamine + Putrescine <=> 5'-Methylthioadenosine + Spermidine (R01920, EC 2.5.1.16). Catalysed by spermidine synthase: speE (GBP346_A3614), GBP346_B0867.
5'-Methylthioadenosine => 5-Methylthio-D-ribose. 5'-Methylthioadenosine + H2O <=> Adenine + 5-Methylthio-D-ribose (R01401, EC 3.2.2.9). Catalysed by adenosylhomocysteine nucleosidase: mtnN (GBP346_A1716).
5'-Methylthioadenosine => S-Methyl-5-thio-D-ribose 1-phosphate. 5'-Methylthioadenosine + Orthophosphate <=> Adenine + S-Methyl-5-thio-D-ribose 1-phosphate (R01402, EC 2.4.2.28). Catalysed by purine-nucleoside/S-methyl-5'-thioadenosine phosphorylase / adenosine deaminase: GBP346_A2275.
4-Methylthio-2-oxobutanoic acid => L-Methionine. 4-Methylthio-2-oxobutanoic acid + L-Glutamate <=> L-Methionine + 2-Oxoglutarate (R07396, EC 2.6.1.57). Catalysed by aromatic-amino-acid transaminase: GBP346_B0437, GBP346_B2451, GBP346_B3179.
S-Adenosyl-L-homocysteine => S-Ribosyl-L-homocysteine. S-Adenosyl-L-homocysteine + H2O <=> S-Ribosyl-L-homocysteine + Adenine (R00194, EC 3.2.2.9). Catalysed by adenosylhomocysteine nucleosidase: mtnN.
L-Serine <=> O-Acetyl-L-serine. L-Serine + Acetyl-CoA <=> O-Acetyl-L-serine + CoA (R00586, EC 2.3.1.30). Catalysed by serine O-acetyltransferase: GBP346_A2672, GBP346_B1149, GBP346_B2721.
L-Methionine => Methanethiol. L-Methionine + H2O <=> Methanethiol + Ammonia + 2-Oxobutanoate (R00654, EC 4.4.1.11). Catalysed by methionine-gamma-lyase: GBP346_B0584.
Methanethiol => L-Methionine. O-Acetyl-L-homoserine + Methanethiol <=> L-Methionine + Acetate (R00651, EC 2.5.1.49). Catalysed by O-acetylhomoserine (thiol)-lyase: GBP346_B2938.
S-Adenosyl-L-methionine => N-Acyl-L-homoserine lactone + 5'-Methylthioadenosine. Acyl-[acyl-carrier protein] + S-Adenosyl-L-methionine <=> Acyl-carrier protein + 5'-Methylthioadenosine + N-Acyl-L-homoserine lactone (R08940, EC 2.3.1.184). Catalysed by acyl homoserine lactone synthase: GBP346_B0550, GBP346_B0906; acyl homoserine lactone synthase: bpmI (GBP346_B1547).
L-Homoserine => O-Acetyl-L-homoserine. Acetyl-CoA + L-Homoserine <=> CoA + O-Acetyl-L-homoserine (R01776, EC 2.3.1.31). Catalysed by homoserine O-acetyltransferase/O-succinyltransferase: metX.
O-Acetyl-L-homoserine => L-Homocysteine. O-Acetyl-L-homoserine + Hydrogen sulfide <=> L-Homocysteine + Acetate (R01287, EC 2.5.1.49). Catalysed by O-acetylhomoserine (thiol)-lyase: GBP346_B2938.
O-Acetyl-L-homoserine => L-Homocysteine. O-Acetyl-L-homoserine + Thiosulfate + Thioredoxin + H+ <=> L-Homocysteine + Sulfite + Thioredoxin disulfide + Acetate (R02026). Catalysed by O-acetylhomoserine (thiol)-lyase: GBP346_B2938.
2-Oxobutanoate <=> (S)-2-Aminobutanoate. (S)-2-Aminobutanoate + 2-Oxoglutarate <=> 2-Oxobutanoate + L-Glutamate (R10991, EC 2.6.1.42). Catalysed by branched-chain amino acid aminotransferase: ilvE_1 (GBP346_A0757), ilvE_2 (GBP346_B1897).
(S)-2-Aminobutanoate => gamma-L-Glutamyl-L-2-aminobutyrate. ATP + L-Glutamate + (S)-2-Aminobutanoate <=> ADP + Orthophosphate + gamma-L-Glutamyl-L-2-aminobutyrate (R10993, EC 6.3.2.2). Catalysed by glutamate---cysteine ligase: gshA_1 (GBP346_A0037), gshA_2 (GBP346_A0399).
O-Succinyl-L-homoserine => L-Homocysteine. O-Succinyl-L-homoserine + Hydrogen sulfide <=> L-Homocysteine + Succinate (R01288, EC 2.5.1.-). Catalysed by O-succinylhomoserine sulfhydrylase: metZ (GBP346_B1716).
L-Cysteine <=> Pyruvate. L-Cysteine + H2O <=> Hydrogen sulfide + Pyruvate + Ammonia (R00782, EC 4.4.1.13). Catalysed by cysteine-S-conjugate beta-lyase: metC.
Mercaptopyruvate => Pyruvate. Mercaptopyruvate + Thioredoxin <=> Hydrogen sulfide + Pyruvate + Thioredoxin disulfide (R03105, EC 2.8.1.2). Catalysed by thiosulfate/3-mercaptopyruvate sulfurtransferase: GBP346_B1836.
D-Cysteine => Pyruvate. D-Cysteine + H2O <=> Hydrogen sulfide + Ammonia + Pyruvate (R01874, EC 4.4.1.15). Catalysed by D-cysteine desulfhydrase: GBP346_A3196.
L-Cystine => Thiocysteine. L-Cystine + H2O <=> Pyruvate + Ammonia + Thiocysteine (R02408, EC 4.4.1.13). Catalysed by cysteine-S-conjugate beta-lyase: metC.
L-Serine => Dehydroalanine. L-Serine <=> Dehydroalanine + H2O (R00590, EC 4.3.1.17). Catalysed by L-serine dehydratase: GBP346_A4103, GBP346_B1272.
O-Phospho-L-serine <=> 3-Phosphonooxypyruvate. O-Phospho-L-serine + 2-Oxoglutarate <=> 3-Phosphonooxypyruvate + L-Glutamate (R04173, EC 2.6.1.52). Catalysed by phosphoserine aminotransferase: GBP346_A2634, serC (GBP346_A3066).
3-Phosphonooxypyruvate <=> 3-Phospho-D-glycerate. 3-Phospho-D-glycerate + NAD+ <=> 3-Phosphonooxypyruvate + NADH + H+ (R01513, EC 1.1.1.95). Catalysed by D-3-phosphoglycerate dehydrogenase / 2-oxoglutarate reductase: GBP346_A0055, GBP346_A1360.
1-Aminocyclopropane-1-carboxylate => 2-Oxobutanoate. 1-Aminocyclopropane-1-carboxylate + H2O <=> 2-Oxobutanoate + Ammonia (R00997, EC 3.5.99.7). Catalysed by 1-aminocyclopropane-1-carboxylate deaminase: GBP346_B1122.
O-Acetyl-L-serine => S-Sulfo-L-cysteine. O-Acetyl-L-serine + Thiosulfate <=> S-Sulfo-L-cysteine + Acetate (R03132, EC 2.5.1.144). Catalysed by S-sulfo-L-cysteine synthase (O-acetyl-L-serine-dependent): cysM (GBP346_A3054).
L-Methionine S-oxide => L-Methionine. L-Methionine + Thioredoxin disulfide + H2O <=> L-Methionine S-oxide + Thioredoxin (R02025, EC 1.8.4.14). Catalysed by L-methionine (R)-S-oxide reductase: GBP346_A2944.
(2R)-3-Sulfolactate <=> 3-Sulfopyruvate. (2R)-3-Sulfolactate + NAD+ <=> 3-Sulfopyruvate + NADH + H+ (R07136, EC 1.1.1.37). Catalysed by malate dehydrogenase: GBP346_B1754.
